One carbon pool by folate in Streptococcus pneumoniae serotype 3 (strain OXC141)
Subsystem of Path2Models BMID000000142545, a genome-scale metabolic model of Streptococcus pneumoniae serotype 3 (strain OXC141). It holds 23 reactions and 11 genes.
The model assigns no subsystems; reactions are grouped by the KEGG pathway of their KEGG reaction, so a group may be only a fragment of its pathway. Arrows are two-way because the pipeline did not curate directions.

1. 5,10-Methylenetetrahydrofolate:dUMP C-methyltransferase (MNXR5095_i), EC 2.1.1.45
   (6R)-5,10-methylenetetrahydrofolate + dUMP <=> dTMP + dihydrofolate(2-)  (intracellular)
   Genes: SPNOXC_06140

2. 5,6,7,8-tetrahydrofolate:NAD+ oxidoreductase (MNXR14705_i), EC 1.5.1.3
   H(+) + NADH(2-) + dihydrofolate(2-) <=> (6S)-5,6,7,8-tetrahydrofolate + NAD(+)  (intracellular)
   Genes: SPNOXC_13800

3. dihydrofolate:NAD+ oxidoreductase (MNXR14999_i), EC 1.5.1.3
   H(+) + NADH(2-) + folate <=> dihydrofolate(2-) + NAD(+)  (intracellular)
   Genes: SPNOXC_13800

4. 5,6,7,8-tetrahydrofolate:NADP+ oxidoreductase (MNXR1561_i), EC 1.5.1.3
   H(+) + dihydrofolate(2-) + NADPH <=> NADP(+) + (6S)-5,6,7,8-tetrahydrofolate  (intracellular)
   Genes: SPNOXC_13800

5. dihydrofolate:NADP+ oxidoreductase (MNXR2269_i), EC 1.5.1.3
   H(+) + NADPH + folate <=> dihydrofolate(2-) + NADP(+)  (intracellular)
   Genes: SPNOXC_13800

6. 5-methyltetrahydrofolate:NADP+ oxidoreductase (MNXR3645_i), EC 1.5.1.20, 1.7.99.5
   H(+) + (6R)-5,10-methylenetetrahydrofolate + NADPH <=> 5-methyltetrahydrofolate(2-) + NADP(+)  (intracellular)
   Genes: SPNOXC_05380

7. 5-methyltetrahydrofolate:NAD+ oxidoreductase (MNXR3644_i), EC 1.5.1.20
   H(+) + NADH(2-) + (6R)-5,10-methylenetetrahydrofolate <=> 5-methyltetrahydrofolate(2-) + NAD(+)  (intracellular)
   Genes: SPNOXC_05380

8. 5-Methyltetrahydrofolate:L-homocysteine S-methyltransferase (MNXR3495_i), EC 2.1.1.13, 2.1.1.14
   L-methionine zwitterion + (6S)-5,6,7,8-tetrahydrofolate <=> homocysteine zwitterion + 5-methyltetrahydrofolate(2-)  (intracellular)
   Genes: SPNOXC_05370

9. 5-methyltetrahydrofolate:ferredoxin oxidoreductase (MNXR8683_i), EC 1.5.7.1
   2 H(+) + 2 reduced ferredoxin + (6R)-5,10-methylenetetrahydrofolate <=> 2 oxidized ferredoxin + 5-methyltetrahydrofolate(2-)  (intracellular)
   Genes: SPNOXC_05380

10. 5,6,7,8-tetrahydrofolate:NAD+ oxidoreductase (MNXR14706_i), EC 1.5.1.3
   2 H(+) + 2 NADH(2-) + folate <=> (6S)-5,6,7,8-tetrahydrofolate + 2 NAD(+)  (intracellular)
   Genes: SPNOXC_13800

11. 5,10-methylenetetrahydrofolate:NAD+ oxidoreductase (MNXR3643_i), EC 1.5.1.15, 1.5.1.5
   (6R)-5,10-methylenetetrahydrofolate + NAD(+) <=> NADH(2-) + (6R)-5,10-methenyltetrahydrofolate  (intracellular)
   Genes: SPNOXC_07410

12. R04326 (MNXR15637_i), EC 2.1.2.2
   H2O + N(1)-(5-phospho-D-ribosyl)glycinamide(1-) + (6R)-5,10-methenyltetrahydrofolate <=> 2 H(+) + N(2)-formyl-N(1)-(5-phospho-D-ribosyl)glycinamide(2-) + (6S)-5,6,7,8-tetrahydrofolate  (intracellular)
   Genes: SPNOXC_00880

13. 10-Formyltetrahydrofolate:5'-phosphoribosylglycinamide formyltransferase (MNXR2551_i), EC 2.1.2.2
   H(+) + N(2)-formyl-N(1)-(5-phospho-D-ribosyl)glycinamide(2-) + (6S)-5,6,7,8-tetrahydrofolate <=> 10-formyltetrahydrofolate(2-) + N(1)-(5-phospho-D-ribosyl)glycinamide(1-)  (intracellular)
   Genes: SPNOXC_00880 or SPNOXC_00900 or SPNOXC_10990

14. 10-Formyltetrahydrofolate:5'-phosphoribosyl-5-amino-4-imidazolecarboxamide formyltransferase (MNXR588_i), EC 2.1.2.3
   10-formyltetrahydrofolate(2-) + 5-amino-1-(5-phospho-D-ribosyl)imidazole-4-carboxamide(2-) <=> 5-formamido-1-(5-phospho-D-ribosyl)imidazole-4-carboxamide(2-) + (6S)-5,6,7,8-tetrahydrofolate  (intracellular)
   Genes: SPNOXC_00900 or SPNOXC_00880 or SPNOXC_10990

15. 5,10-Methylenetetrahydrofolate:glycine hydroxymethyltransferase (MNXR2619_i), EC 2.1.2.1
   (6R)-5,10-methylenetetrahydrofolate + H2O + glycine <=> L-serine + (6S)-5,6,7,8-tetrahydrofolate  (intracellular)
   Genes: SPNOXC_09220

16. 10-Formyltetrahydrofolate:L-methionyl-tRNA N-formyltransferase (MNXR55425_i), EC 2.1.2.9
   (6S)-5,6,7,8-tetrahydrofolate + N-formylmethionyl-tRNA(fMet) <=> 10-formyltetrahydrofolate(2-) + Met-tRNA(Met)  (intracellular)
   Genes: SPNOXC_15270

17. 5,10-Methenyltetrahydrofolate 5-hydrolase (decyclizing) (MNXR3641_i), EC 3.5.4.9, 6.3.4.3
   H2O + (6R)-5,10-methenyltetrahydrofolate <=> H(+) + 10-formyltetrahydrofolate(2-)  (intracellular)
   Genes: SPNOXC_07410

18. Formate:tetrahydrofolate ligase (ADP-forming) (MNXR2319_i), EC 3.5.4.9, 6.3.4.3
   ATP + formate + (6S)-5,6,7,8-tetrahydrofolate <=> 10-formyltetrahydrofolate(2-) + ADP + phosphate  (intracellular)
   Genes: SPNOXC_10990 or SPNOXC_00880 or SPNOXC_00900

19. 5,6,7,8-tetrahydrofolate:NADP+ oxidoreductase (MNXR14707_i), EC 1.5.1.3
   2 H(+) + 2 NADPH + folate <=> 2 NADP(+) + (6S)-5,6,7,8-tetrahydrofolate  (intracellular)
   Genes: SPNOXC_13800

20. 5,10-methylenetetrahydrofolate:NADP+ oxidoreductase (MNXR3642_i), EC 1.5.1.5
   (6R)-5,10-methylenetetrahydrofolate + NADP(+) <=> (6R)-5,10-methenyltetrahydrofolate + NADPH  (intracellular)
   Genes: SPNOXC_07410

21. 5-Formyltetrahydrofolate cyclo-ligase (ADP-forming) (MNXR55443_i), EC 6.3.3.2
   H(+) + ATP + 5-Formyltetrahydrofolate <=> H(+) + (6R)-5,10-methenyltetrahydrofolate + ADP + phosphate  (intracellular)
   Genes: SPNOXC_18470

22. 5,10-Methylenetetrahydrofolate:D-alanine 2-hydroxymethyltransferase (MNXR14750_i), EC 2.1.2.7
   D-alanine zwitterion + (6R)-5,10-methylenetetrahydrofolate + H2O <=> 2-methylserine zwitterion + (6S)-5,6,7,8-tetrahydrofolate  (intracellular)
   Genes: SPNOXC_09220

23. S-aminomethyldihydrolipoylprotein:(6S)-tetrahydrofolate aminomethyltransferase (ammonia-forming) (MNXR55550_i), EC 2.1.2.10
   NH4(+) + dihydrolipoylprotein + (6R)-5,10-methylenetetrahydrofolate <=> (6S)-5,6,7,8-tetrahydrofolate + S(8)-aminomethyldihydrolipoylprotein  (intracellular)
   Genes: SPNOXC_09220